EMBL GEMs secondary endosymbiont of Ctenarytaina eucalypti: Membrane Lipid Metabolism
Organism: secondary endosymbiont of Ctenarytaina eucalypti
16 reactions and 17 genes.
The model file names no subsystems; reactions are grouped by the subsystem or pathway that their identifiers have in BiGG, VMH, KEGG or MetaCyc, so a group may be only a fragment of its pathway.

1. Acetyl-CoA carboxylase, EC 6.4.1.2
   Acetyl-CoA + ATP + Bicarbonate -> ADP + H+ + Malonyl-CoA + Phosphate  (cytosol)
   Genes: WP_014887758.1 and WP_014887759.1 and WP_014888298.1 and WP_014888612.1

2. Malonyl-CoA-ACP transacylase, EC 2.3.1.86
   Acyl carrier protein + Malonyl-CoA <-> Coenzyme A + Malonyl-[acyl-carrier protein]  (cytosol)
   Genes: WP_014888493.1 or (WP_014888491.1 and WP_014888493.1)

3. Fatty acid biosynthesis (n-C12:0)
   Acetoacetyl-ACP + 14 H+ + 4 Malonyl-[acyl-carrier protein] + 10 Nicotinamide adenine dinucleotide phosphate - reduced -> 4 Acyl carrier protein + 4 CO2 + Dodecanoyl-ACP (n-C12:0ACP) + 5 H2O + 10 Nicotinamide adenine dinucleotide phosphate  (cytosol)
   Genes: (WP_014887892.1 and WP_014888122.1 and WP_014888492.1 and WP_014888530.1) or (WP_014887892.1 and WP_014888492.1 and WP_014888530.1 and WP_014888608.1)

4. Acetyl-CoA ACP transacylase, EC 2.3.1.86
   Acyl carrier protein + Acetyl-CoA <-> Acetyl-ACP + Coenzyme A  (cytosol)
   Genes: WP_014888494.1 or (WP_014888491.1 and WP_014888494.1)

5. Beta-ketoacyl-ACP synthase, EC 2.3.1.86
   Acetyl-ACP + H+ + Malonyl-[acyl-carrier protein] -> Acyl carrier protein + Acetoacetyl-ACP + CO2  (cytosol)
   Genes: WP_014888530.1

6. Fatty acid biosynthesis (n-C14:0)
   Acetoacetyl-ACP + 17 H+ + 5 Malonyl-[acyl-carrier protein] + 12 Nicotinamide adenine dinucleotide phosphate - reduced -> 5 Acyl carrier protein + 5 CO2 + 6 H2O + Myristoyl-ACP (n-C14:0ACP) + 12 Nicotinamide adenine dinucleotide phosphate  (cytosol)
   Genes: (WP_014887892.1 and WP_014888122.1 and WP_014888492.1 and WP_014888530.1) or (WP_014887892.1 and WP_014888492.1 and WP_014888530.1 and WP_014888608.1)

7. Phosphatidic acid synthase (Ecoli)
   Glycerol 3-phosphate + 0.14 Cis-hexadec-9-enoyl-[acyl-carrier protein] (n-C16:1) + 0.04 Myristoyl-ACP (n-C14:0ACP) + Cis-octadec-11-enoyl-[acyl-carrier protein] (n-C18:1) + 0.72 Palmitoyl-ACP (n-C16:0ACP) + 0.1 Cis-tetradec-7-enoyl-[acyl-carrier protein] (n-C14:1) -> 2 Acyl carrier protein + 0.02 Phosphatidate (E.coli)  (cytosol)
   Genes: WP_014888345.1 and WP_014888347.1

8. CDP-Diacylglycerol synthetase (Ecoli)
   CTP + H+ + 0.02 Phosphatidate (E.coli) <-> Diphosphate + 0.02 CDPdiacylglycerol (E coli)  (cytosol)
   Genes: WP_044104646.1

9. Phosphatidylglycerol synthase (Ecoli)
   Glycerol 3-phosphate + 0.02 CDPdiacylglycerol (E coli) <-> CMP + H+ + 0.02 Phosphatidylglycerophosphate (Ecoli)  (cytosol)
   Genes: WP_014888060.1

10. Phosphatidylglycerol phosphate phosphatase (Ecoli), EC 3.1.3.27
   H2O + 0.02 Phosphatidylglycerophosphate (Ecoli) -> Phosphate + 0.02 Phosphatidylglycerol (Ecoli)  (cytosol)
   Genes: WP_014887730.1

11. Fatty acid biosynthesis (n-C14:1)
   Acetoacetyl-ACP + 16 H+ + 5 Malonyl-[acyl-carrier protein] + 11 Nicotinamide adenine dinucleotide phosphate - reduced -> 5 Acyl carrier protein + 5 CO2 + 6 H2O + 11 Nicotinamide adenine dinucleotide phosphate + Cis-tetradec-7-enoyl-[acyl-carrier protein] (n-C14:1)  (cytosol)
   Genes: WP_014887892.1 and WP_014888122.1 and WP_014888492.1 and WP_014888530.1 and WP_014888608.1

12. Fatty acid biosynthesis (n-C16:0)
   Acetoacetyl-ACP + 20 H+ + 6 Malonyl-[acyl-carrier protein] + 14 Nicotinamide adenine dinucleotide phosphate - reduced -> 6 Acyl carrier protein + 6 CO2 + 7 H2O + 14 Nicotinamide adenine dinucleotide phosphate + Palmitoyl-ACP (n-C16:0ACP)  (cytosol)
   Genes: (WP_014887892.1 and WP_014888122.1 and WP_014888492.1 and WP_014888530.1) or (WP_014887892.1 and WP_014888492.1 and WP_014888530.1 and WP_014888608.1)

13. Fatty acid biosynthesis (n-C16:1)
   Acetoacetyl-ACP + 19 H+ + 6 Malonyl-[acyl-carrier protein] + 13 Nicotinamide adenine dinucleotide phosphate - reduced -> 6 Acyl carrier protein + 6 CO2 + 7 H2O + Cis-hexadec-9-enoyl-[acyl-carrier protein] (n-C16:1) + 13 Nicotinamide adenine dinucleotide phosphate  (cytosol)
   Genes: WP_014887892.1 and WP_014888122.1 and WP_014888492.1 and WP_014888530.1 and WP_014888608.1

14. 3-hydroxy-myristoyl-ACP synthesis
   Dodecanoyl-ACP (n-C12:0ACP) + 2 H+ + Malonyl-[acyl-carrier protein] + Nicotinamide adenine dinucleotide phosphate - reduced -> (R)-3-Hydroxytetradecanoyl-[acyl-carrier protein] + Acyl carrier protein + CO2 + Nicotinamide adenine dinucleotide phosphate  (cytosol)
   Genes: WP_014888492.1 and WP_014888530.1

15. Beta-ketoacyl-ACP synthase (2), EC 2.3.1.180
   Acetyl-CoA + H+ + Malonyl-[acyl-carrier protein] -> Acetoacetyl-ACP + CO2 + Coenzyme A  (cytosol)
   Genes: WP_014888494.1

16. Malonyl-ACP decarboxylase, EC 4.1.1.87
   H+ + Malonyl-[acyl-carrier protein] -> Acetyl-ACP + CO2  (cytosol)
   Genes: WP_014888530.1

Genes: WP_014887758.1, WP_014887759.1, WP_014888298.1, WP_014888612.1, WP_014888494.1, WP_014888491.1, WP_014887892.1, WP_014888122.1, WP_014888492.1, WP_014888530.1, WP_014888608.1, WP_044104646.1, WP_014888493.1, WP_014888345.1, WP_014888347.1, WP_014887730.1, WP_014888060.1